Pathway: Terpenoid backbone biosynthesis - Borrelia hermsii CC1
KEGG pathway bhi00900
Organism: Borrelia hermsii CC1 (Prokaryotes > Bacteria > Spirochaetota > Borrelia)
The steps and any description are KEGG's general ones. This genome's genes are matched to them by orthology.
Only part of this genome's gene assignments is listed here.
Class: Metabolism > Metabolism of terpenoids and polyketides

Reactions:
Acetoacetyl-CoA + Acetyl-CoA => (S)-3-Hydroxy-3-methylglutaryl-CoA. (S)-3-Hydroxy-3-methylglutaryl-CoA + CoA <=> Acetyl-CoA + H2O + Acetoacetyl-CoA (R01978, EC 2.3.3.10). Catalysed by hydroxymethylglutaryl-CoA synthase: L283_03425.
(R)-5-Phosphomevalonate => (R)-5-Diphosphomevalonate. ATP + (R)-5-Phosphomevalonate <=> ADP + (R)-5-Diphosphomevalonate (R03245, EC 2.7.4.2). Catalysed by phosphomevalonate kinase: L283_03445.
